Lactobacillus acetotolerans DSM 20749 = JCM 3825 (Tjmoutinho/Lactobacillus): Peptidoglycan biosynthesis
Organism: Lactobacillus acetotolerans DSM 20749 = JCM 3825
7 reactions and 9 genes.
The model file names no subsystems; reactions are grouped by the subsystem or pathway that their identifiers have in BiGG, VMH, KEGG or MetaCyc, so a group may be only a fragment of its pathway.

reaction | equation | compartment | EC | gene rule | PMID
UDP-N-acetylmuramoyl-L-alanyl-D-glutamate:L-lysine gamma-ligase (ADP-forming) | ATP + L-Lysine + UDP-N-acetylmuramoyl-L-alanyl-D-glutamate <=> ADP + Phosphate + H+ + UDP-N-acetylmuramoyl-L-alanyl-D-glutamyl-L-lysine | cytosol | 6.3.2.7 | 1423714_._3_._peg_._2130 | -
Undecaprenyl-diphosphate phosphohydrolase | H2O + Bactoprenyl diphosphate => Phosphate + 2 H+ + Undecaprenylphosphate | cytosol | 3.6.1.27 | 1423714_._3_._peg_._1418 or 1423714_._3_._peg_._1419 | -
UDPMurAc(oyl-L-Ala-D-gamma-Glu-L-Lys-D-Ala-D-Ala):undecaprenyl-phosphate phospho-N-acetylmuramoyl-pentapeptide-transferase | Undecaprenylphosphate + UDPMurAc(oyl-L-Ala-D-gamma-Glu-L-Lys-D-Ala-D-Ala) <=> UMP + MurAc(oyl-L-Ala-D-gamma-Glu-L-Lys-D-Ala-D-Ala)-diphospho- undecaprenol | cytosol | 2.7.8.13 | 1423714_._3_._peg_._296 or 1423714_._3_._peg_._297 | -
UDP-N-acetylmuramoyl-L-alanyl-gamma-D-glutamyl-meso-2,6-diaminopimeloyl-D-alanyl-D-alanine:undecaprenyl-phosphate phospho-N-acetylmuramoyl-pentapeptide-transferase | Undecaprenylphosphate + UDP-N-acetylmuramoyl-L-alanyl-D-glutamyl-6-carboxy-L-lysyl-D-alanyl- D-alanine <=> UMP + Undecaprenyl-diphospho-N-acetylmuramoyl-L-alanyl-D-glutamyl-meso-2-6-diaminopimeloyl-D-alanyl-D-alanine | cytosol | 2.7.8.13 | 1423714_._3_._peg_._296 or 1423714_._3_._peg_._297 | -
UDP-N-acetyl-D-glucosamine:undecaprenyl-diphospho-N-acetylmuramoyl-L-alanyl-gamma-D-glutamyl-meso-2,6-diaminopimeloyl-D-alanyl-D-alanine 4-beta-N-acetylglucosaminlytransferase | UDP-N-acetylglucosamine + Undecaprenyl-diphospho-N-acetylmuramoyl-L-alanyl-D-glutamyl-meso-2-6-diaminopimeloyl-D-alanyl-D-alanine <=> UDP + Undecaprenyl-diphospho-N-acetylmuramoyl--N-acetylglucosamine-L-ala-D-glu-meso-2-6-diaminopimeloyl-D-ala-D-ala | cytosol | 2.4.1.227 | 1423714_._3_._peg_._290 or 1423714_._3_._peg_._291 | -
UDP-N-acetyl-D-glucosamine:N-acetyl-alpha-D-muramyl(oyl-L-Ala-gamma-D-Glu-L-Lys-D-Ala-D-Ala)-diphosphoundecaprenol 4-beta-N-acetylglucosaminlytransferase | UDP-N-acetylglucosamine + MurAc(oyl-L-Ala-D-gamma-Glu-L-Lys-D-Ala-D-Ala)-diphospho- undecaprenol <=> UDP + Undecaprenyl-diphospho-N-acetylmuramoyl-(N-acetylglucosamine)-L-alanyl-gamma-D-glutamyl-L-lysyl-D-alanyl-D-alanine | cytosol | 2.4.1.227 | 1423714_._3_._peg_._290 or 1423714_._3_._peg_._291 | -
Undecaprenyl-diphospho-N-acetylmuramoyl-(N-acetylglucosamine)-L-alanyl-gamma-D-glutamyl-L-lysyl-D-alanyl-D-alanine:ammonia ligase (ADP-forming) | ATP + NH3 + Undecaprenyl-diphospho-N-acetylmuramoyl-(N-acetylglucosamine)-L-alanyl-gamma-D-glutamyl-L-lysyl-D-alanyl-D-alanine => ADP + Phosphate + H+ + Undecaprenyl-diphospho-N-acetylmuramoyl-(N-acetylglucosamine)-L-alanyl-D-isoglutaminyl-L-lysyl-D-alanyl-D-alanine | cytosol | 6.3.5.- | 1423714_._3_._peg_._2140 or 1423714_._3_._peg_._2141 | -